Path2Models BMID000000141594: Biotin metabolism
Organism: Pelagibacterium halotolerans (strain JCM 15775 / CGMCC 1.7692 / B2)
10 reactions and 10 genes.
The model assigns no subsystems; reactions are grouped by the KEGG pathway of their KEGG reaction, so a group may be only a fragment of its pathway. Arrows are two-way because the pipeline did not curate directions.

- H(+) + AMP + Holo-[carboxylase] ⇌ biotinyl-5'-AMP + Apo-[carboxylase] in the intracellular. Biotinyl-5'-AMP:apo-[carboxylase] ligase (AMP-forming) (EC 6.3.4.10, 6.3.4.11, 6.3.4.15, 6.3.4.9), encoded by KKY_1329.
- H(+) + ATP + biotin ⇌ diphosphate(3-) + biotinyl-5'-AMP in the intracellular. biotin:CoA ligase (AMP-forming) (EC 6.2.1.11, 6.3.4.10, 6.3.4.11, 6.3.4.15, 6.3.4.9), encoded by KKY_1329.
- H(+) + NADPH + 3-Ketoglutaryl-[acp] methyl ester ⇌ NADP(+) + 3-Hydroxyglutaryl-[acp] methyl ester in the intracellular. 3-hydroxyglutaryl-[acp]-methyl-ester:NADP+ oxidoreductase (EC 1.1.1.100), encoded by KKY_1014 or KKY_3839 or KKY_3848 or KKY_p1.
- H2O + Enoylglutaryl-[acp] methyl ester ⇌ 3-Hydroxyglutaryl-[acp] methyl ester in the intracellular. 3-hydroxyglutaryl-[acp]-methyl-ester hydro-lyase (EC 4.2.1.59), encoded by KKY_1345.
- H(+) + NADPH + Enoylglutaryl-[acp] methyl ester ⇌ NADP(+) + Glutaryl-[acp] methyl ester in the intracellular. glutaryl-[acp]-methyl-ester:NADP+ oxidoreductase (EC 1.3.1.10), encoded by KKY_583.
- CO(2) + holo-[acyl-carrier protein] + 3-Ketopimeloyl-[acp] methyl ester ⇌ carboxyacetyl-[acyl-carrier protein] + Glutaryl-[acp] methyl ester in the intracellular. glutaryl-[acp]-methyl-ester:malonyl-[acyl-carrier protein] C-acyltransferase (decarboxylating) (EC 2.3.1.179, 2.3.1.41), encoded by KKY_3430 or KKY_1016 or KKY_1839.
- CO(2) + holo-[acyl-carrier protein] + 3-Ketoglutaryl-[acp] methyl ester ⇌ carboxyacetyl-[acyl-carrier protein] + Malonyl-[acp] methyl ester in the intracellular. malonyl-[acyl-carrier protein]-methyl-ester:malonyl-[acyl-carrier protein] C-acyltransferase (EC 2.3.1.179, 2.3.1.41), encoded by KKY_3430 or KKY_1016 or KKY_1839.
- H(+) + NADPH + 3-Ketopimeloyl-[acp] methyl ester ⇌ NADP(+) + 3-Hydroxypimeloyl-[acp] methyl ester in the intracellular. 3-hydroxypimeloyl-[acp]-methyl-ester:NADP+ oxidoreductase (EC 1.1.1.100), encoded by KKY_1014 or KKY_3839 or KKY_3848 or KKY_p1.
- H2O + Enoylpimeloyl-[acp] methyl ester ⇌ 3-Hydroxypimeloyl-[acp] methyl ester in the intracellular. 3-hydroxypimeloyl-[acp]-methyl-ester hydro-lyase (EC 4.2.1.59), encoded by KKY_1345.
- H(+) + NADPH + Enoylpimeloyl-[acp] methyl ester ⇌ Pimelyl-[acyl-carrier protein] methyl ester + NADP(+) in the intracellular. pimelyl-[acyl-carrier protein]-methyl-ester:NADP+ oxidoreductase (EC 1.3.1.10), encoded by KKY_583.

Genes: KKY_1329, KKY_1014, KKY_3839, KKY_3848, KKY_p1, KKY_1345, KKY_583, KKY_3430, KKY_1016, KKY_1839